Reactions with no subsystem in Nitrosococcus oceani (strain ATCC 19707 / NCIMB 11848) (part 2 of 5)
Subsystem of Path2Models BMID000000140901, a genome-scale metabolic model of Nitrosococcus oceani (strain ATCC 19707 / NCIMB 11848). It holds 749 reactions and 546 genes.

145. MNXR20965_i, EC 1.1.1.100
   H(+) + a 3-oxo-cis-Δ7-tetradecenoyl-[acp] + NADPH <-> a 3R-hydroxy cis Δ7-tetradecenoyl-[acp] + NADP(+)  (intracellular)
   Genes: MetaCyc_GCI3_464_MONOMER or MetaCyc_GCI3_476_MONOMER or MetaCyc_GCI3_1688_MONOMER or MetaCyc_GCI3_1982_MONOMER

146. MNXR20966_i, EC 4.2.1.59
   a 3R-hydroxy cis Δ7-tetradecenoyl-[acp] <-> a trans-Δ3-cis-Δ7-tetradecenoyl-[acp] + H2O  (intracellular)

147. MNXR20967_i, EC 1.3.1.10
   H(+) + a trans-Δ3-cis-Δ7-tetradecenoyl-[acp] + NADPH <-> a cis-Δ7-tetradecenoyl-[acp] + NADP(+)  (intracellular)

148. MNXR37316_i, EC 2.3.1.41
   a 3-oxo-cis-Δ9-hexadecenoyl-[acp] + CO(2) + holo-[acyl-carrier protein] <-> a cis-Δ7-tetradecenoyl-[acp] + a malonyl-[acp]  (intracellular)
   Genes: MetaCyc_GCI3_1686_MONOMER or MetaCyc_GCI3_1690_MONOMER or MetaCyc_GCI3_1808_MONOMER

149. MNXR37883_i, EC 2.3.1.41
   CO(2) + a 3-oxo-dodecanoyl-[acp] + holo-[acyl-carrier protein] <-> a decanoyl-[acp] + a malonyl-[acp]  (intracellular)
   Genes: MetaCyc_GCI3_1686_MONOMER or MetaCyc_GCI3_1690_MONOMER or MetaCyc_GCI3_1808_MONOMER

150. MNXR63795_i, EC 2.3.1.41
   H(+) + a decanoyl-[acp] + malonyl-CoA <-> CoA + CO(2) + a 3-oxo-dodecanoyl-[acp]  (intracellular)
   Genes: MetaCyc_GCI3_1686_MONOMER or MetaCyc_GCI3_1690_MONOMER or MetaCyc_GCI3_1808_MONOMER

151. MNXR23874_i, EC 1.1.1.100
   H(+) + NADPH + a 3-oxo-dodecanoyl-[acp] <-> a (R)-3-hydroxydodecanoyl-[acp] + NADP(+)  (intracellular)

152. MNXR23875_i, EC 4.2.1.59
   H2O + a trans dodec-2-enoyl-[acp] <-> a (R)-3-hydroxydodecanoyl-[acp]  (intracellular)

153. MNXR23892_i, EC 1.1.1.100
   H(+) + a 3-oxo-cis-vaccenoyl-[acp] + NADPH <-> a (R)-3-hydroxy-cis-vaccenoyl-[acp] + NADP(+)  (intracellular)

154. MNXR23893_i, EC 4.2.1.59
   a (R)-3-hydroxy-cis-vaccenoyl-[acp] <-> a cis-vaccen-2-enoyl-[acp] + H2O  (intracellular)

155. MNXR23894_i
   H(+) + a cis-vaccen-2-enoyl-[acp] + NADPH <-> a cis-vaccenoyl-[acp] + NADP(+)  (intracellular)

156. MNXR37890_i, EC 3.1.2.14
   H(+) + cis-vaccenate + holo-[acyl-carrier protein] <-> a cis-vaccenoyl-[acp] + H2O  (intracellular)

157. MNXR64031_i, EC 1.1.1.100
   H(+) + a cis,cis-delta13,25-3-oxo-C44:2-[acp] + NADPH <-> a cis,cis-delta13,25-3-hydroxyC44:2-[acp] + NADP(+)  (intracellular)
   Genes: MetaCyc_GCI3_464_MONOMER or MetaCyc_GCI3_476_MONOMER or MetaCyc_GCI3_1688_MONOMER or MetaCyc_GCI3_1982_MONOMER

158. MNXR64012_i, EC 1.1.1.100
   H(+) + a cis-delta19-3-oxo-C38:1-[acp] + NADPH <-> a cis-delta19-3-hydroxyC38:1-[acp] + NADP(+)  (intracellular)

159. MNXR64043_i, EC 1.1.1.100
   H(+) + a cis-delta21-3-oxo-C40:1-[acp] + NADPH <-> a cis-delta21-3-hydroxyC40:1-[acp] + NADP(+)  (intracellular)

160. MNXR23882_i, EC 1.1.1.100
   H(+) + NADPH + a 3-oxo-palmitoyl-[acp] <-> an (R)-3-hydroxypalmitoyl-[acp] + NADP(+)  (intracellular)

161. MNXR20008_i, EC 4.2.1.59
   H2O + a trans hexadecenoyl-[acp] <-> an (R)-3-hydroxypalmitoyl-[acp]  (intracellular)

162. MNXR64021_i, EC 1.1.1.100
   H(+) + a cis-delta11-3-oxo-C30:1-[acp] + NADPH <-> a cis-delta11-3-hydroxyC30:1-[acp] + NADP(+)  (intracellular)

163. MNXR64035_i, EC 1.1.1.100
   H(+) + a cis-delta9-3-oxo-C28:1-[acp] + NADPH <-> a cis-delta9-3-hydroxyC28:1-[acp] + NADP(+)  (intracellular)

164. MNXR64079_i, EC 1.1.1.100
   H(+) + a cis,cis-delta17,29-3-oxo-C48:2-[acp] + NADPH <-> a cis,cis-delta17,29-3-hydroxyC48:2-[acp] + NADP(+)  (intracellular)
   Genes: MetaCyc_GCI3_464_MONOMER or MetaCyc_GCI3_476_MONOMER or MetaCyc_GCI3_1688_MONOMER or MetaCyc_GCI3_1982_MONOMER

165. MNXR21506_i, EC 1.1.1.100
   H(+) + a 3-oxo-glutaryl-[acp] methyl ester + NADPH <-> a 3R-hydroxyglutaryl-[acp] methyl ester + NADP(+)  (intracellular)

166. MNXR21507_i, EC 4.2.1.59
   a 3R-hydroxyglutaryl-[acp] methyl ester <-> an enoylglutaryl-[acp] methyl ester + H2O  (intracellular)

167. MNXR21508_i, EC 1.3.1.10
   H(+) + an enoylglutaryl-[acp] methyl ester + NADPH <-> a glutaryl-[acp] methyl ester + NADP(+)  (intracellular)

168. MNXR37413_i, EC 2.3.1.41
   a 3-oxo-pimelyl-[acp] methyl ester + CO(2) + holo-[acyl-carrier protein] <-> a glutaryl-[acp] methyl ester + a malonyl-[acp]  (intracellular)
   Genes: MetaCyc_GCI3_1686_MONOMER or MetaCyc_GCI3_1690_MONOMER or MetaCyc_GCI3_1808_MONOMER

169. MNXR64018_i, EC 2.3.1.41
   a cis-delta19-C38:1-[acp] + a malonyl-[acp] <-> a cis-delta21-3-oxo-C40:1-[acp] + CO(2) + holo-[acyl-carrier protein]  (intracellular)
   Genes: MetaCyc_GCI3_1686_MONOMER or MetaCyc_GCI3_1690_MONOMER or MetaCyc_GCI3_1808_MONOMER

170. RXN3O-1803
   a palmitoyl-[acp] + a malonyl-[acp] <-> a 3-oxo-stearoyl-[acp] + CO(2) + holo-[acyl-carrier protein]  (intracellular)
   Genes: MetaCyc_GCI3_1686_MONOMER or MetaCyc_GCI3_1690_MONOMER or MetaCyc_GCI3_1808_MONOMER

171. MNXR63788_i, EC 2.3.1.41
   H(+) + a palmitoyl-[acp] + malonyl-CoA <-> a 3-oxo-stearoyl-[acp] + CoA + CO(2)  (intracellular)
   Genes: MetaCyc_GCI3_1686_MONOMER or MetaCyc_GCI3_1690_MONOMER or MetaCyc_GCI3_1808_MONOMER

172. MNXR64061_i, EC 6.4.1.3
   H(+) + 2-carboxyl-cerotoyl-CoA <-> hexacosanoyl-CoA + CO(2)  (intracellular)
   Genes: MetaCyc_GCI3_1921_MONOMER

173. MNXR63796_i, EC 2.3.1.41
   H(+) + a dodecanoyl-[acp] + malonyl-CoA <-> CoA + CO(2) + a 3-oxo-myristoyl-[acp]  (intracellular)
   Genes: MetaCyc_GCI3_1686_MONOMER or MetaCyc_GCI3_1690_MONOMER or MetaCyc_GCI3_1808_MONOMER

174. MNXR23878_i, EC 1.1.1.100
   H(+) + NADPH + a 3-oxo-myristoyl-[acp] <-> NADP(+) + an (3R)-3-hydroxymyristoyl-[acp]  (intracellular)

175. MNXR23879_i, EC 4.2.1.59
   H2O + a trans tetradec-2-enoyl-[acp] <-> an (3R)-3-hydroxymyristoyl-[acp]  (intracellular)

176. MNXR38095_i, EC 2.3.1.129
   UDP-N-acetyl-alpha-D-glucosamine(2-) + an (3R)-3-hydroxymyristoyl-[acp] <-> UDP-3-O-[(3R)-3-hydroxytetradecanoyl]-N-acetyl-alpha-D-glucosamine + holo-[acyl-carrier protein]  (intracellular)
   Genes: MetaCyc_GCI3_233_MONOMER or MetaCyc_GCI3_826_MONOMER or MetaCyc_GCI3_1781_MONOMER

177. MNXR37880_i, EC 2.3.1.41
   CO(2) + a 3-oxo-hexanoyl-[acp] + holo-[acyl-carrier protein] <-> a butyryl-[acp] + a malonyl-[acp]  (intracellular)
   Genes: MetaCyc_GCI3_1686_MONOMER or MetaCyc_GCI3_1690_MONOMER or MetaCyc_GCI3_1808_MONOMER

178. MNXR63792_i, EC 2.3.1.41
   H(+) + a butyryl-[acp] + malonyl-CoA <-> CoA + CO(2) + a 3-oxo-hexanoyl-[acp]  (intracellular)
   Genes: MetaCyc_GCI3_1686_MONOMER or MetaCyc_GCI3_1690_MONOMER or MetaCyc_GCI3_1808_MONOMER

179. MNXR64033_i, EC 2.3.1.41
   a cis-delta7-C26:1-[acp] + a malonyl-[acp] <-> a cis-delta9-3-oxo-C28:1-[acp] + CO(2) + holo-[acyl-carrier protein]  (intracellular)
   Genes: MetaCyc_GCI3_1686_MONOMER or MetaCyc_GCI3_1690_MONOMER or MetaCyc_GCI3_1808_MONOMER

180. MNXR64084_i, EC 2.3.1.41
   a cis-delta15-C34:1-[acp] + a malonyl-[acp] <-> a cis-delta17-3-oxo-C36:1-[acp] + CO(2) + holo-[acyl-carrier protein]  (intracellular)
   Genes: MetaCyc_GCI3_1686_MONOMER or MetaCyc_GCI3_1690_MONOMER or MetaCyc_GCI3_1808_MONOMER

181. MNXR36837_i, EC 2.3.1.41
   CO(2) + a 3-oxoacyl-[acp] + holo-[acyl-carrier protein] <-> a 2,3,4-saturated fatty acyl-[acp] + a malonyl-[acp]  (intracellular)
   Genes: MetaCyc_GCI3_1686_MONOMER or MetaCyc_GCI3_1690_MONOMER or MetaCyc_GCI3_1808_MONOMER

182. MNXR20331_i, EC 1.3.1.10
   H(+) + a trans-2-enoyl-[acyl-carrier protein] + NADPH <-> NADP(+) + a 2,3,4-saturated fatty acyl-[acp]  (intracellular)

183. MNXR20330_i, EC 1.3.1.9
   H(+) + NADH(2-) + a trans-2-enoyl-[acyl-carrier protein] <-> a 2,3,4-saturated fatty acyl-[acp] + NAD(+)  (intracellular)
   Genes: MetaCyc_GCI3_1798_MONOMER

184. MNXR63931_i, EC 2.3.1.51
   a 1,2-diacylglycerol-3-phosphate + holo-[acyl-carrier protein] <-> 1-acyl-sn-glycerol 3-phosphate + a 2,3,4-saturated fatty acyl-[acp]  (intracellular)
   Genes: MetaCyc_GCI3_379_MONOMER or MetaCyc_GCI3_1756_MONOMER

185. acyl-ACP:1-acyl-sn-glycerol-3-phosphate 2-O-acyltransferase, EC 2.3.1.51
   a 1,2-diacylglycerol-3-phosphate + holo-[acyl-carrier protein] <-> 1-acyl-sn-glycerol 3-phosphate + acyl-[acyl-carrier protein]  (intracellular)
   Genes: MetaCyc_GCI3_379_MONOMER or MetaCyc_GCI3_1756_MONOMER

186. acyl-ACP:sn-glycerol-3-phosphate 1-O-acyltransferase, EC 2.3.1.15
   sn-glycerol 3-phosphate(2-) + acyl-[acyl-carrier protein] <-> 1-acyl-sn-glycerol 3-phosphate + holo-[acyl-carrier protein]  (intracellular)

187. MNXR37315_i, EC 2.3.1.41
   a 3-oxo-cis-Δ7-tetradecenoyl-[acp] + CO(2) + holo-[acyl-carrier protein] <-> a cis-Δ5-dodecenoyl-[acp] + a malonyl-[acp]  (intracellular)
   Genes: MetaCyc_GCI3_1686_MONOMER or MetaCyc_GCI3_1690_MONOMER or MetaCyc_GCI3_1808_MONOMER

188. MNXR24132_i, EC 1.3.1.10
   H(+) + a trans-Δ3-cis-Δ5-dodecenoyl-[acp] + NADPH <-> a cis-Δ5-dodecenoyl-[acp] + NADP(+)  (intracellular)

189. MNXR23888_i, EC 1.1.1.100
   H(+) + a 3-oxo-petroslinoyl-[acp] + NADPH <-> a (R)-3-hydroxypetroselinoyl-[acp] + NADP(+)  (intracellular)

190. MNXR23889_i, EC 4.2.1.-
   a petrosel-2-enoyl-[acp] + H2O <-> a (R)-3-hydroxypetroselinoyl-[acp]  (intracellular)

191. MNXR64039_i, EC 1.1.1.100
   H(+) + a cis-delta13-3-oxo-C32:1-[acp] + NADPH <-> a cis-delta13-3-hydroxyC32:1-[acp] + NADP(+)  (intracellular)

192. MNXR64051_i, EC 1.1.1.100
   H(+) + a cis-delta15-3-oxo-C34:1-[acp] + NADPH <-> a cis-delta15-3-hydroxyC34:1-[acp] + NADP(+)  (intracellular)

193. MNXR64059_i, EC 1.1.1.100
   H(+) + a cis,cis-delta19,37-3-oxo-C56:2-[acp] + NADPH <-> a cis,cis-delta19,37-3-hydroxy-C56:2-[acp] + NADP(+)  (intracellular)
   Genes: MetaCyc_GCI3_464_MONOMER or MetaCyc_GCI3_476_MONOMER or MetaCyc_GCI3_1688_MONOMER or MetaCyc_GCI3_1982_MONOMER

194. MNXR64065_i, EC 1.1.1.100
   H(+) + a cis,cis-delta15,27-3-oxo-C46:2-[acp] + NADPH <-> a cis,cis-delta15,27-3-hydroxyC46:2-[acp] + NADP(+)  (intracellular)
   Genes: MetaCyc_GCI3_464_MONOMER or MetaCyc_GCI3_476_MONOMER or MetaCyc_GCI3_1688_MONOMER or MetaCyc_GCI3_1982_MONOMER

195. MNXR64073_i, EC 1.1.1.100
   H(+) + a cis,cis-delta9,27-3-oxo-C46:2-[acp] + NADPH <-> a cis,cis-delta9,27-3-hydroxyC46:2-[acp] + NADP(+)  (intracellular)
   Genes: MetaCyc_GCI3_464_MONOMER or MetaCyc_GCI3_476_MONOMER or MetaCyc_GCI3_1688_MONOMER or MetaCyc_GCI3_1982_MONOMER

196. MNXR64052_i, EC 1.1.1.100
   H(+) + a cis-delta7-3-oxo-C26:1-[acp] + NADPH <-> a cis-delta7-3-hydroxyC26:1-[acp] + NADP(+)  (intracellular)

197. MNXR24130_i, EC 1.1.1.100
   H(+) + a 3-oxo-cis-Δ5-dodecenoyl-[acp] + NADPH <-> a 3R-hydroxy cis Δ5-dodecenoyl-[acp] + NADP(+)  (intracellular)
   Genes: MetaCyc_GCI3_464_MONOMER or MetaCyc_GCI3_476_MONOMER or MetaCyc_GCI3_1688_MONOMER or MetaCyc_GCI3_1982_MONOMER

198. MNXR24131_i, EC 4.2.1.59
   a trans-Δ3-cis-Δ5-dodecenoyl-[acp] + H2O <-> a 3R-hydroxy cis Δ5-dodecenoyl-[acp]  (intracellular)

199. MNXR64011_i, EC 1.1.1.100
   H(+) + a cis,cis-delta13,31-3-oxo-C50:2-[acp] + NADPH <-> a cis,cis-delta13,31-3-hydroxy C50:2-[acp] + NADP(+)  (intracellular)
   Genes: MetaCyc_GCI3_464_MONOMER or MetaCyc_GCI3_476_MONOMER or MetaCyc_GCI3_1688_MONOMER or MetaCyc_GCI3_1982_MONOMER

200. MNXR23868_i, EC 1.1.1.100
   H(+) + NADPH + a 3-oxo-octanoyl-[acp] <-> a (R)-3-hydroxyoctanoyl-[acp] + NADP(+)  (intracellular)

201. MNXR20007_i, EC 4.2.1.59
   H2O + a trans oct-2-enoyl-[acp] <-> a (R)-3-hydroxyoctanoyl-[acp]  (intracellular)

202. MNXR64037_i, EC 1.1.1.100
   H(+) + a cis,cis-delta9,21-3-oxo-C40:2-[acp] + NADPH <-> a cis,cis-delta9,21-3-hydroxyC40:2-[acp] + NADP(+)  (intracellular)
   Genes: MetaCyc_GCI3_464_MONOMER or MetaCyc_GCI3_476_MONOMER or MetaCyc_GCI3_1688_MONOMER or MetaCyc_GCI3_1982_MONOMER

203. MNXR64025_i, EC 1.1.1.100
   H(+) + a cis,cis-delta17,35-3-oxo-C54:2-[acp] + NADPH <-> a cis,cis-delta17,35-3-hydroxyC54:2-[acp] + NADP(+)  (intracellular)
   Genes: MetaCyc_GCI3_464_MONOMER or MetaCyc_GCI3_476_MONOMER or MetaCyc_GCI3_1688_MONOMER or MetaCyc_GCI3_1982_MONOMER

204. MNXR64058_i, EC 1.1.1.100
   H(+) + a cis,cis-delta5,17-3-oxo-C36:2-[acp] + NADPH <-> a cis,cis-delta5,17-3-hydroxyC36:2[acp] + NADP(+)  (intracellular)
   Genes: MetaCyc_GCI3_464_MONOMER or MetaCyc_GCI3_476_MONOMER or MetaCyc_GCI3_1688_MONOMER or MetaCyc_GCI3_1982_MONOMER

205. MNXR5632_i, EC 1.1.1.-, 1.1.1.42
   H(+) + oxalatosuccinate(3-) + NADPH <-> D-threo-isocitrate(3-) + NADP(+)  (intracellular)
   Genes: MetaCyc_GCI3_1398_MONOMER

206. MNXR444_i, EC 4.2.1.3
   H2O + cis-aconitate(3-) <-> D-threo-isocitrate(3-)  (intracellular)
   Genes: MetaCyc_GCI3_1819_MONOMER or MetaCyc_GCI3_2136_MONOMER or MetaCyc_GCI3_2755_MONOMER

207. RXN-14047
   citrate <-> D-threo-isocitrate(3-)  (intracellular)
   Genes: MetaCyc_GCI3_1819_MONOMER or MetaCyc_GCI3_2136_MONOMER or MetaCyc_GCI3_2755_MONOMER

208. MNXR64075_i, EC 1.1.1.100
   H(+) + a cis,cis-delta11,23-3-oxo-C42:2-[acp] + NADPH <-> a cis,cis-delta11,23-3-hydroxyC42:2-[acp] + NADP(+)  (intracellular)
   Genes: MetaCyc_GCI3_464_MONOMER or MetaCyc_GCI3_476_MONOMER or MetaCyc_GCI3_1688_MONOMER or MetaCyc_GCI3_1982_MONOMER

209. MNXR20581_i, EC 1.6.2.4
   H(+) + an oxidized hemoprotein + NADPH <-> a reduced hemoprotein + NADP(+)  (intracellular)
   Genes: MetaCyc_GCI3_1325_MONOMER

210. (6E)-8-oxogeraniol:NADP+ oxidoreductase, EC 1.1.1.-, 1.1.1.324
   H(+) + (6E)-8-oxogeranial + NADPH <-> (6E)-8-oxogeraniol + NADP(+)  (intracellular)

211. (6E)-8-hydroxygeranial:NADP+ oxidoreductase, EC 1.1.1.-, 1.1.1.324
   H(+) + (6E)-8-oxogeranial + NADPH <-> (6E)-8-hydroxygeranial + NADP(+)  (intracellular)

212. MNXR22990_i, EC 1.3.1.34
   H(+) + NADPH + a trans-2,trans-4-dienoyl-CoA <-> a trans-2-enoyl-CoA + NADP(+)  (intracellular)
   Genes: MetaCyc_GCI3_1830_MONOMER

213. MNXR20333_i, EC 4.2.1.17, 4.2.1.74
   H2O + a trans-2-enoyl-CoA <-> a (3S)-3-hydroxyacyl-CoA  (intracellular)
   Genes: MetaCyc_GCI3_1920_MONOMER

214. MNXR61444_i, EC 1.1.1.211, 1.1.1.35
   H(+) + NADH(2-) + 3-oxo-fatty acyl-CoA(4-) <-> a (3S)-3-hydroxyacyl-CoA + NAD(+)  (intracellular)
   Genes: MetaCyc_GCI3_1762_MONOMER

215. MNXR20609_i, EC 5.1.2.3
   a (3R)-3-hydroxyacyl-CoA <-> a (3S)-3-hydroxyacyl-CoA  (intracellular)
   Genes: MetaCyc_GCI3_833_MONOMER

216. MNXR61473_i, EC 1.8.1.4
   H(+) + NADH(2-) + a [lipoyl-carrier protein] N6-lipoyl-L-lysine <-> a [lipoyl-carrier protein] N6-dihydrolipoyl-L-lysine + NAD(+)  (intracellular)
   Genes: MetaCyc_GCI3_114_MONOMER or MetaCyc_GCI3_596_MONOMER or MetaCyc_GCI3_980_MONOMER or MetaCyc_GCI3_1276_MONOMER or MetaCyc_GCI3_2142_MONOMER

217. MNXR23378_i, EC 1.8.1.4
   H(+) + NADH(2-) + a [glycine-cleavage complex H protein] N6-lipoyl-L-lysine <-> a [glycine-cleavage complex H protein] N6-dihydrolipoyl-L-lysine + NAD(+)  (intracellular)

218. MNXR20390_i, EC 2.1.2.10
   a [glycine-cleavage complex H protein] N6-aminomethyldihydrolipoyl-L-lysine + (6S)-5,6,7,8-tetrahydrofolate <-> a [glycine-cleavage complex H protein] N6-dihydrolipoyl-L-lysine + NH4(+) + (6R)-5,10-methylenetetrahydrofolate  (intracellular)
   Genes: MetaCyc_GCI3_504_MONOMER or MetaCyc_GCI3_2518_MONOMER

219. R09093
   (6R)-5,10-methylenetetrahydrofolate + H2O <-> formaldehyde + (6S)-5,6,7,8-tetrahydrofolate  (intracellular)

220. methanol:hydrogen-peroxide oxidoreductase, EC 1.11.1.21, 1.11.1.6, 1.11.1.7
   2 H2O + formaldehyde <-> methanol + hydrogen peroxide  (intracellular)
   Genes: Noc_1165

221. MNXR24752_i, EC 3.1.1.1
   H(+) + methanol + salicylate <-> methyl salicylate + H2O  (intracellular)
   Genes: MetaCyc_GCI3_1413_MONOMER

222. MNXR62209_i, EC 3.1.1.1
   H2O + methyl (-)-jasmonate <-> H(+) + methanol + jasmonate  (intracellular)
   Genes: MetaCyc_GCI3_1413_MONOMER

223. MNXR21002_i, EC 3.1.1.1
   H(+) + methanol + indole-3-acetate <-> methyl indole-3-acetate + H2O  (intracellular)
   Genes: MetaCyc_GCI3_1413_MONOMER

224. MNXR62022_i, EC 3.1.1.61
   methanol + peptidyl-glutamate <-> a protein-L-glutamate--O5-methyl-ester + H2O  (intracellular)
   Genes: MetaCyc_GCI3_126_MONOMER or MetaCyc_GCI3_127_MONOMER or MetaCyc_GCI3_132_MONOMER or MetaCyc_GCI3_396_MONOMER or MetaCyc_GCI3_1291_MONOMER

225. MNXR61903_i, EC 2.1.1.80
   S-adenosyl-L-methionine + peptidyl-glutamate <-> a protein-L-glutamate--O5-methyl-ester + S-adenosyl-L-homocysteine  (intracellular)
   Genes: MetaCyc_GCI3_128_MONOMER or MetaCyc_GCI3_1620_MONOMER

226. MNXR57390_i, EC 2.1.1.176
   H(+) + 5-methylcytosine967 in 16S rRNA + S-adenosyl-L-homocysteine <-> cytosine967 in 16S rRNA + S-adenosyl-L-methionine  (intracellular)
   Genes: MetaCyc_GCI3_3068_MONOMER

227. MNXR49860_i, EC 2.8.1.-
   H(+) + S-adenosyl-L-homocysteine + 5'-deoxyadenosine + L-methionine zwitterion + an unsulfurated sulfur acceptor + 2-methylthio-N-6-isopentyl adenosine-37 tRNA <-> 2 S-adenosyl-L-methionine + N-6-isopentyl adenosine-37 tRNA + S-sulfanyl-[acceptor]  (intracellular)
   Genes: MetaCyc_GCI3_241_MONOMER or MetaCyc_GCI3_2516_MONOMER

228. MNXR49618_i
   an L-cysteine desulfurase + S-sulfanyl-[acceptor] <-> an [L-cysteine desulfurase]-S-sulfanyl-L-cysteine + a sulfur acceptor  (intracellular)
   Genes: MetaCyc_GCI3_2534_MONOMER or MetaCyc_GCI3_1671_MONOMER or MetaCyc_GCI3_1679_MONOMER or MetaCyc_GCI3_2531_MONOMER

229. MNXR24160_i, EC 2.8.1.7
   L-cysteine zwitterion + an L-cysteine desulfurase <-> L-alanine zwitterion + an [L-cysteine desulfurase]-S-sulfanyl-L-cysteine  (intracellular)
   Genes: MetaCyc_GCI3_2534_MONOMER or MetaCyc_GCI3_1671_MONOMER or MetaCyc_GCI3_1679_MONOMER or MetaCyc_GCI3_2531_MONOMER

230. MNXR22265_i
   AMP + an L-cysteine desulfurase + a thiocarboxy-adenylated-[ThiS-Protein] <-> an [L-cysteine desulfurase]-S-sulfanyl-L-cysteine + a carboxy-adenylated-[ThiS sulfur-carrier protein]  (intracellular)

231. MNXR24016_i
   a ThiI sulfur-carrier protein + AMP + a thiocarboxy-adenylated-[ThiS-Protein] <-> a [ThiI sulfur-carrier protein]-S-sulfanylcysteine + a carboxy-adenylated-[ThiS sulfur-carrier protein]  (intracellular)

232. MNXR49832_i, EC 2.8.1.7
   L-cysteine zwitterion + a [ThiI sulfur-carrier protein]-L-cysteine <-> a [ThiI sulfur-carrier protein]-S-sulfanylcysteine + L-alanine zwitterion  (intracellular)
   Genes: MetaCyc_GCI3_2534_MONOMER or MetaCyc_GCI3_1671_MONOMER or MetaCyc_GCI3_1679_MONOMER or MetaCyc_GCI3_2531_MONOMER

233. MNXR62633_i, EC 2.8.1.7
   H(+) + L-cysteine zwitterion + a sulfur acceptor <-> L-alanine zwitterion + S-sulfanyl-[acceptor]  (intracellular)
   Genes: MetaCyc_GCI3_2534_MONOMER or MetaCyc_GCI3_1671_MONOMER or MetaCyc_GCI3_1679_MONOMER or MetaCyc_GCI3_2531_MONOMER

234. MNXR49040_i, EC 2.8.1.6
   H(+) + biotin + 2 5'-deoxyadenosine + 2 L-methionine zwitterion + an unsulfurated sulfur acceptor <-> dethiobiotin(1-) + 2 S-adenosyl-L-methionine + S-sulfanyl-[acceptor]  (intracellular)
   Genes: MetaCyc_GCI3_2134_MONOMER

235. MNXR710_i, EC 2.1.1.163
   H(+) + S-adenosyl-L-homocysteine + menaquinol-8 <-> S-adenosyl-L-methionine + 2-demethylmenaquinol-8  (intracellular)
   Genes: MetaCyc_GCI3_2386_MONOMER

236. MNXR57541_i, EC 2.1.1.221
   H(+) + S-adenosyl-L-homocysteine + N1-methylguanine9 in tRNA <-> guanine9 in tRNA + S-adenosyl-L-methionine  (intracellular)
   Genes: MetaCyc_GCI3_2297_MONOMER

237. MNXR57540_i, EC 2.1.1.228
   H(+) + S-adenosyl-L-homocysteine + N1-methylguanine37 in tRNA <-> guanine37 in tRNA + S-adenosyl-L-methionine  (intracellular)
   Genes: MetaCyc_GCI3_2297_MONOMER

238. MNXR36762_i, EC 2.1.1.201
   H(+) + 5-methoxy-2-methyl-3-octaprenylhydroquinone + S-adenosyl-L-homocysteine <-> S-adenosyl-L-methionine + 6-methoxy-2-octaprenylhydroquinone  (intracellular)
   Genes: MetaCyc_GCI3_2000_MONOMER or MetaCyc_GCI3_2266_MONOMER

239. MNXR36761_i, EC 1.14.13.-
   H2O + NADP(+) + 6-methoxy-2-octaprenylhydroquinone <-> H(+) + 2-methoxy-6-(all-trans-octaprenyl)phenol + dioxygen + NADPH  (intracellular)
   Genes: MetaCyc_GCI3_2625_MONOMER

240. L-phenylalanine,tetrahydrobiopterin:oxygen oxidoreductase(4-hydroxylating), EC 1.14.16.1
   5,6,7,8-tetrahydrobiopterin + dioxygen + L-phenylalanine <-> 4a-hydroxytetrahydrobiopterin + L-tyrosine zwitterion  (intracellular)

241. MNXR37718_i, EC 4.2.1.96
   4a-hydroxytetrahydrobiopterin <-> H2O + 7,8-dihydrobiopterin  (intracellular)
   Genes: MetaCyc_GCI3_2260_MONOMER

242. MNXR37719_i, EC 1.5.1.-
   5,6,7,8-tetrahydrobiopterin + NAD(+) <-> H(+) + NADH(2-) + 7,8-dihydrobiopterin  (intracellular)

243. MNXR22349_i
   NADH(2-) + H2O <-> (6R)-6beta-hydroxy-1,4,5,6-tetrahydronicotinamide adenine dinucleotide  (intracellular)

244. MNXR62107_i, EC 1.8.1.-
   H2O + NAD(+) + a primary alcohol <-> H(+) + NADH(2-) + alkyl hydroperoxide  (intracellular)
   Genes: MetaCyc_GCI3_1344_MONOMER or MetaCyc_GCI3_2570_MONOMER

245. MNXR64215_i, EC 1.1.1.-
   H2O + 2 NAD(+) + UDP-N-acetyl-alpha-D-mannosamine <-> 3 H(+) + 2 NADH(2-) + UDP-N-acetyl-beta-D-mannosaminouronate  (intracellular)
   Genes: MetaCyc_GCI3_2684_MONOMER

246. MNXR56888_i, EC 2.4.1.180
   H(+) + UDP + beta-D-ManNAcA-(1->4)-alpha-D-GlcNAc-1-diphospho-ditrans,octacis-undecaprenol <-> N-acetyl-D-glucosaminyldiphospho-ditrans,octacis-undecaprenol + UDP-N-acetyl-beta-D-mannosaminouronate  (intracellular)

247. UDP-N-acetyl-D-glucosamine:undecaprenyl-phosphate N-acetyl-D-glucosamine phosphotransferase, EC 2.7.8.33
   UDP-N-acetyl-alpha-D-glucosamine(2-) + ditrans,octacis-undecaprenyl phosphate <-> N-acetyl-D-glucosaminyldiphospho-ditrans,octacis-undecaprenol + UMP(2-)  (intracellular)
   Genes: MetaCyc_GCI3_2520_MONOMER

248. MNXR62269_i, EC 2.7.8.-
   UDP-N-acetylmuramoyl-L-alanyl-D-glutamyl-6-carboxy-L-lysyl-D-alanyl-D-alanine + trans,octacis-decaprenyl phosphate <-> N-acetylmuramoyl-pentapeptide-diphospho-decaprenol + UMP(2-)  (intracellular)
   Genes: MetaCyc_GCI3_2913_MONOMER

249. MNXR62270_i, EC 2.4.1.227
   H(+) + N-acetylglucosamine--N-acetylmuramyl-(pentapeptide) pyrophosphoryl-decaprenol + UDP <-> N-acetylmuramoyl-pentapeptide-diphospho-decaprenol + UDP-N-acetyl-alpha-D-glucosamine(2-)  (intracellular)
   Genes: MetaCyc_GCI3_2910_MONOMER

250. MNXR62354_i, EC 2.4.1.227
   H(+) + N-acetylmuramoyl-L-alanyl-D-glutamyl-L-lysyl-D-alanine-diphosphoundecaprenyl-N-acetylglucosamine + UDP <-> N-acetylmuramoyl-L-alanyl-γ-D-glutamyl-L-lysyl- D-alanyl-diphosphoundecaprenol + UDP-N-acetyl-alpha-D-glucosamine(2-)  (intracellular)
   Genes: MetaCyc_GCI3_2910_MONOMER

251. MNXR37391_i, EC 2.7.8.13
   ditrans,octacis-undecaprenyl phosphate + UDP-N-acetylmuramoyl-L-alanyl-γ-D-glutamyl-L-lysyl-D-alanine <-> N-acetylmuramoyl-L-alanyl-γ-D-glutamyl-L-lysyl- D-alanyl-diphosphoundecaprenol + UMP(2-)  (intracellular)
   Genes: MetaCyc_GCI3_2520_MONOMER or MetaCyc_GCI3_2913_MONOMER

252. RXN-14025
   UMP(2-) + H2O <-> uridine + phosphate  (intracellular)
   Genes: MetaCyc_GCI3_1841_MONOMER

253. MNXR6175_i, EC 3.2.2.3
   H2O + uridine <-> uracil + aldehydo-D-ribose  (intracellular)

254. MNXR24255_i
   beta-D-ribose <-> aldehydo-D-ribose  (intracellular)

255. MNXR5507_i, EC 3.2.2.-
   H2O + cytidine <-> aldehydo-D-ribose + cytosine  (intracellular)

256. MNXR24172_i, EC 3.2.2.1
   H2O + guanosine <-> aldehydo-D-ribose + guanine  (intracellular)

257. MNXR20082_i, EC 3.2.2.7
   H2O + adenosine <-> adenine + aldehydo-D-ribose  (intracellular)

258. MNXR24120_i, EC 2.4.99.17
   2 H(+) + an epoxyqueuosine34 in tRNA + adenine + L-methionine zwitterion <-> a 7-aminomethyl-7-deazaguanosine34 in tRNA + S-adenosyl-L-methionine  (intracellular)
   Genes: MetaCyc_GCI3_1667_MONOMER

259. MNXR63854_i, EC 2.4.2.29
   7-ammoniomethyl-7-deazaguanine + a guanine34 in tRNA <-> a 7-aminomethyl-7-deazaguanosine34 in tRNA + guanine  (intracellular)
   Genes: MetaCyc_GCI3_2395_MONOMER

260. MNXR62085_i, EC 2.4.2.29
   H(+) + queuine + a guanine34 in tRNA <-> guanine + queuosine at position 34 of a tRNA  (intracellular)
   Genes: MetaCyc_GCI3_2395_MONOMER

261. MNXR49556_i
   an epoxyqueuosine34 in tRNA <-> queuosine at position 34 of a tRNA  (intracellular)
   Genes: MetaCyc_GCI3_344_MONOMER

262. MNXR56999_i, EC 2.1.1.34
   H(+) + a 2'-O-methylguanosine18 in tRNA + S-adenosyl-L-homocysteine <-> S-adenosyl-L-methionine + a guanosine18 in tRNA  (intracellular)
   Genes: MetaCyc_GCI3_223_MONOMER

263. MNXR63742_i
   H(+) + S-adenosyl-L-homocysteine + tacrolimus (anhydrous) <-> 31-O-desmethylFK-506 + S-adenosyl-L-methionine  (intracellular)
   Genes: MetaCyc_GCI3_754_MONOMER or MetaCyc_GCI3_1538_MONOMER

264. R02961, EC 2.1.1.72
   H(+) + DNA-6-Methyl-Amino-Purines + S-adenosyl-L-homocysteine <-> DNA-Adenines + S-adenosyl-L-methionine  (intracellular)
   Genes: MetaCyc_GCI3_348_MONOMER or MetaCyc_GCI3_397_MONOMER or MetaCyc_GCI3_423_MONOMER or MetaCyc_GCI3_443_MONOMER or MetaCyc_GCI3_1221_MONOMER or MetaCyc_GCI3_2954_MONOMER or MetaCyc_GCI3_2980_MONOMER or MetaCyc_GCI3_2986_MONOMER

265. MNXR24845_i, EC 2.1.1.33
   S-adenosyl-L-homocysteine + N7-methylguanine46 in tRNA <-> guanine46 in tRNA + S-adenosyl-L-methionine  (intracellular)
   Genes: MetaCyc_GCI3_1041_MONOMER

266. MNXR19361_i, EC 2.1.1.77
   H(+) + S-adenosyl-L-homocysteine + a protein L-β-isoaspartate α-methyl ester <-> S-adenosyl-L-methionine + a [protein]-L-β-isoaspartate  (intracellular)
   Genes: MetaCyc_GCI3_797_MONOMER or MetaCyc_GCI3_1566_MONOMER or MetaCyc_GCI3_2664_MONOMER

267. MNXR6043_i, EC 2.1.1.107
   S-adenosyl-L-homocysteine + precorrin-2(7-) <-> S-adenosyl-L-methionine + precorrin-1(8-)  (intracellular)
   Genes: MetaCyc_GCI3_870_MONOMER

268. S-adenosyl-L-methionine:uroporphyrinogen-III C-methyltransferase, EC 2.1.1.107
   H(+) + S-adenosyl-L-homocysteine + precorrin-1(8-) <-> S-adenosyl-L-methionine + uroporphyrinogen III(8-)  (intracellular)
   Genes: MetaCyc_GCI3_870_MONOMER

269. MNXR49698_i, EC 2.1.1.-
   S-adenosyl-L-homocysteine + a methylated methyl acceptor <-> S-adenosyl-L-methionine + a demethylated methyl acceptor  (intracellular)

270. MNXR57578_i, EC 4.1.99.19
   2 H(+) + 2-iminoacetate + 5'-deoxyadenosine + L-methionine zwitterion + 4-methylphenol + an oxidized electron acceptor <-> S-adenosyl-L-methionine + AH2 + L-tyrosine zwitterion  (intracellular)

271. MNXR64202_i, EC 1.14.13.-
   H2O + 4-methylphenol + an oxidized electron acceptor <-> AH2 + dioxygen + toluene  (intracellular)

272. MNXR62055_i, EC 1.14.-.-
   H2O + 3-demethylubiquinol-8 + an oxidized electron acceptor <-> 5-methoxy-2-methyl-3-octaprenylhydroquinone + AH2 + dioxygen  (intracellular)
   Genes: MetaCyc_GCI3_2626_MONOMER

273. NADH:acceptor oxidoreductase, EC 1.6.99.3, 1.6.99.5
   H(+) + NADH(2-) + an oxidized electron acceptor <-> AH2 + NAD(+)  (intracellular)
   Genes: MetaCyc_GCI3_482_MONOMER or MetaCyc_GCI3_484_MONOMER or MetaCyc_GCI3_485_MONOMER or MetaCyc_GCI3_1130_MONOMER or MetaCyc_GCI3_1131_MONOMER or MetaCyc_GCI3_1132_MONOMER or MetaCyc_GCI3_1134_MONOMER or MetaCyc_GCI3_1138_MONOMER or MetaCyc_GCI3_1140_MONOMER or MetaCyc_GCI3_1268_MONOMER or MetaCyc_GCI3_1269_MONOMER or MetaCyc_GCI3_1270_MONOMER or MetaCyc_GCI3_1272_MONOMER or MetaCyc_GCI3_1299_MONOMER or MetaCyc_GCI3_1300_MONOMER or MetaCyc_GCI3_1301_MONOMER or MetaCyc_GCI3_2597_MONOMER or MetaCyc_GCI3_2598_MONOMER or MetaCyc_GCI3_2600_MONOMER or MetaCyc_GCI3_2604_MONOMER or MetaCyc_GCI3_2607_MONOMER

274. MNXR62680_i, EC 1.3.99.-
   AH2 + (2E)-3-[(3aS,4S,5R,7aS)-5-hydroxy-7a-methyl-1-oxo-octahydro-1H-inden-4-yl]prop-2-enoyl-CoA <-> 5-hydroxy-3-[(3aS,4S,5R,7aS)-7a-methyl-1,5-dioxo-octahydro-1H-inden-4-yl]propanoyl-CoA + an oxidized electron acceptor  (intracellular)
   Genes: MetaCyc_GCI3_1575_MONOMER

275. MNXR22342_i, EC 1.1.1.145
   H(+) + NADPH + 3-[(3aS,4S,7aS)-7a-methyl-1,5-dioxo-octahydro-1H-inden-4-yl]propanoyl-CoA <-> 5-hydroxy-3-[(3aS,4S,5R,7aS)-7a-methyl-1,5-dioxo-octahydro-1H-inden-4-yl]propanoyl-CoA + NADP(+)  (intracellular)

276. MNXR22202_i, EC 1.3.1.34
   NADPH + a trans-2,trans-4-dienoyl-CoA <-> NADP(+) + a trans-3-enoyl-CoA  (intracellular)
   Genes: MetaCyc_GCI3_1830_MONOMER

277. MNXR22954_i, EC 1.3.1.34
   H(+) + NADP(+) + a trans-3-enoyl-CoA <-> a 2-trans-4-cis-dienoyl-CoA + NADPH  (intracellular)
   Genes: MetaCyc_GCI3_1830_MONOMER

278. MNXR20300_i, EC 1.3.1.34
   H(+) + trans-Δ2, cis-Δ4-decadienoyl-CoA + NADPH <-> NADP(+) + trans-dec-2-enoyl-CoA  (intracellular)
   Genes: MetaCyc_GCI3_1830_MONOMER

279. MNXR62701_i
   H(+) + NADPH + selenodiglutathione(2-) <-> H(+) + NADP(+) + glutathione + glutathioselenol(1-)  (intracellular)

280. MNXR62703_i
   H(+) + NADPH + glutathioselenol(1-) <-> NADP(+) + glutathione + hydrogen selenide  (intracellular)

281. MNXR62674_i, EC 1.8.4.9
   3 H(+) + selenous acid + AMP + glutathione disulfide(2-) <-> 2 H(+) + adenosine 5'-phosphoselenate + 2 glutathione  (intracellular)

282. MNXR20655_i, EC 1.8.4.-
   2 glutathione + an oxidized glutaredoxin <-> glutathione disulfide(2-) + a reduced glutaredoxin  (intracellular)

283. MNXR24028_i, EC 1.20.4.1
   H2O + arsenite(1-) + an oxidized glutaredoxin <-> a reduced glutaredoxin + arsenate(2-)  (intracellular)
   Genes: MetaCyc_GCI3_188_MONOMER

284. MNXR23659_i, EC 2.3.2.2
   hypoglycin A + glutathione <-> hypoglycin B + L-cysteinylglycine  (intracellular)
   Genes: MetaCyc_GCI3_776_MONOMER

285. MNXR63158_i, EC 2.5.1.18
   glutathione + 4-hydroxynon-2-enal <-> 4-hydroxy-2-nonenal-glutathione conjugate  (intracellular)
   Genes: MetaCyc_GCI3_2251_MONOMER

286. MNXR20437_i, EC 2.5.1.18
   glutathione + RX <-> HX + a glutathione-toxin conjugate  (intracellular)
   Genes: MetaCyc_GCI3_2251_MONOMER

287. MNXR61974_i, EC 2.5.1.18
   H(+) + 2,4-dinitrophenyl-S-glutathione + Cl(-) <-> 1-chloro-2,4-dinitrobenzene + glutathione  (intracellular)
   Genes: MetaCyc_GCI3_2251_MONOMER

288. S-(2-Hydroxyacyl)glutathione hydrolase, EC 3.1.2.6
   H2O + S-(2-hydroxyacyl)glutathione <-> glutathione + 2-hydroxy carboxylate  (intracellular)
   Genes: MetaCyc_GCI3_1552_MONOMER or MetaCyc_GCI3_1740_MONOMER or MetaCyc_GCI3_1779_MONOMER or MetaCyc_GCI3_2040_MONOMER